# Fatty acid metabolism - Desulfoferula mesophila
KEGG pathway dmp01212
Organism: Desulfoferula mesophila (Prokaryotes > Bacteria > Thermodesulfobacteriota > Desulfoferula)
Genes are placed on KEGG's reference pathway by orthology. The organism may not use every step.
Class: Pathway map

Fatty acid biosynthesis, elongation (module M00083, complete in this genome)
(1) Acetyl-[acyl-carrier protein] + Malonyl-[acyl-carrier protein] => Acetoacetyl-[acp]. Acetyl-[acyl-carrier protein] + Malonyl-[acyl-carrier protein] <=> Acetoacetyl-[acp] + CO2 + Acyl-carrier protein (R04355, EC 2.3.1.179). Catalysed by 3-oxoacyl-[acyl-carrier-protein] synthase II: FAK_25630.
(2) Acetoacetyl-[acp] => (3R)-3-Hydroxybutanoyl-[acyl-carrier protein]. (3R)-3-Hydroxybutanoyl-[acyl-carrier protein] + NADP+ <=> Acetoacetyl-[acp] + NADPH + H+ (R04533, EC 1.1.1.100). Catalysed by 3-oxoacyl-[acyl-carrier protein] reductase: fabG (FAK_06710), fabG-2 (FAK_08170), fabG-2 (FAK_08180), FAK_08440, fabG (FAK_11320), fabG-2 (FAK_24840), fabG (FAK_25650), FAK_27940, FAK_40040.
(3) (3R)-3-Hydroxybutanoyl-[acyl-carrier protein] => But-2-enoyl-[acyl-carrier protein]. (3R)-3-Hydroxybutanoyl-[acyl-carrier protein] <=> But-2-enoyl-[acyl-carrier protein] + H2O (R04428, EC 4.2.1.59). Catalysed by 3-hydroxyacyl-[acyl-carrier-protein] dehydratase: fabZ (FAK_22820).
(4) But-2-enoyl-[acyl-carrier protein] => Butyryl-[acp]. Butyryl-[acp] + NAD+ <=> But-2-enoyl-[acyl-carrier protein] + NADH + H+ (R04429, EC 1.3.1.9). Catalysed by enoyl-[acyl-carrier protein] reductase II: FAK_14870, FAK_18340.
(5) Butyryl-[acp] + Malonyl-[acyl-carrier protein] => 3-Oxohexanoyl-[acp]. Butyryl-[acp] + Malonyl-[acyl-carrier protein] <=> 3-Oxohexanoyl-[acp] + CO2 + Acyl-carrier protein (R04952, EC 2.3.1.179). Catalysed by 3-oxoacyl-[acyl-carrier-protein] synthase II: FAK_25630.
(6) 3-Oxohexanoyl-[acp] => (3R)-3-Hydroxyhexanoyl-[acyl-carrier protein]. (3R)-3-Hydroxyhexanoyl-[acyl-carrier protein] + NADP+ <=> 3-Oxohexanoyl-[acp] + NADPH + H+ (R04953, EC 1.1.1.100). Catalysed by 3-oxoacyl-[acyl-carrier protein] reductase: fabG, fabG-2, FAK_08440, FAK_27940, FAK_40040.
(7) (3R)-3-Hydroxyhexanoyl-[acyl-carrier protein] => trans-Hex-2-enoyl-[acp]. (3R)-3-Hydroxyhexanoyl-[acyl-carrier protein] <=> trans-Hex-2-enoyl-[acp] + H2O (R04954, EC 4.2.1.59). Catalysed by 3-hydroxyacyl-[acyl-carrier-protein] dehydratase: fabZ.
(8) trans-Hex-2-enoyl-[acp] => Hexanoyl-[acp]. Hexanoyl-[acp] + NAD+ <=> trans-Hex-2-enoyl-[acp] + NADH + H+ (R04955, EC 1.3.1.9). Catalysed by enoyl-[acyl-carrier protein] reductase II: FAK_14870, FAK_18340.
(9) Hexanoyl-[acp] + Malonyl-[acyl-carrier protein] => 3-Oxooctanoyl-[acp]. Hexanoyl-[acp] + Malonyl-[acyl-carrier protein] <=> 3-Oxooctanoyl-[acp] + CO2 + Acyl-carrier protein (R04957, EC 2.3.1.179). Catalysed by 3-oxoacyl-[acyl-carrier-protein] synthase II: FAK_25630.
(10) 3-Oxooctanoyl-[acp] => (3R)-3-Hydroxyoctanoyl-[acyl-carrier protein]. (3R)-3-Hydroxyoctanoyl-[acyl-carrier protein] + NADP+ <=> 3-Oxooctanoyl-[acp] + NADPH + H+ (R04536, EC 1.1.1.100). Catalysed by 3-oxoacyl-[acyl-carrier protein] reductase: fabG, fabG-2, FAK_08440, FAK_27940, FAK_40040.
(11) (3R)-3-Hydroxyoctanoyl-[acyl-carrier protein] => trans-Oct-2-enoyl-[acp]. (3R)-3-Hydroxyoctanoyl-[acyl-carrier protein] <=> trans-Oct-2-enoyl-[acp] + H2O (R04537, EC 4.2.1.59). Catalysed by 3-hydroxyacyl-[acyl-carrier-protein] dehydratase: fabZ.
(12) trans-Oct-2-enoyl-[acp] => Octanoyl-[acp]. Octanoyl-[acp] + NAD+ <=> trans-Oct-2-enoyl-[acp] + NADH + H+ (R04958, EC 1.3.1.9). Catalysed by enoyl-[acyl-carrier protein] reductase II: FAK_14870, FAK_18340.
(13) Octanoyl-[acp] + Malonyl-[acyl-carrier protein] => 3-Oxodecanoyl-[acp]. Octanoyl-[acp] + Malonyl-[acyl-carrier protein] <=> 3-Oxodecanoyl-[acp] + CO2 + Acyl-carrier protein (R04960, EC 2.3.1.179). Catalysed by 3-oxoacyl-[acyl-carrier-protein] synthase II: FAK_25630.
(14) 3-Oxodecanoyl-[acp] => (3R)-3-Hydroxydecanoyl-[acyl-carrier protein]. (3R)-3-Hydroxydecanoyl-[acyl-carrier protein] + NADP+ <=> 3-Oxodecanoyl-[acp] + NADPH (R04534, EC 1.1.1.100). Catalysed by 3-oxoacyl-[acyl-carrier protein] reductase: fabG, fabG-2, FAK_08440, FAK_27940, FAK_40040.
(15) (3R)-3-Hydroxydecanoyl-[acyl-carrier protein] => trans-Dec-2-enoyl-[acp]. (3R)-3-Hydroxydecanoyl-[acyl-carrier protein] <=> trans-Dec-2-enoyl-[acp] + H2O (R04535, EC 4.2.1.59). Catalysed by 3-hydroxyacyl-[acyl-carrier-protein] dehydratase: fabZ.
(16) trans-Dec-2-enoyl-[acp] => Decanoyl-[acp]. Decanoyl-[acp] + NAD+ <=> trans-Dec-2-enoyl-[acp] + NADH + H+ (R04961, EC 1.3.1.9). Catalysed by enoyl-[acyl-carrier protein] reductase II: FAK_14870, FAK_18340.
(17) Decanoyl-[acp] + Malonyl-[acyl-carrier protein] => 3-Oxododecanoyl-[acp]. Decanoyl-[acp] + Malonyl-[acyl-carrier protein] <=> 3-Oxododecanoyl-[acp] + CO2 + Acyl-carrier protein (R04963, EC 2.3.1.179). Catalysed by 3-oxoacyl-[acyl-carrier-protein] synthase II: FAK_25630.
(18) 3-Oxododecanoyl-[acp] => (3R)-3-Hydroxydodecanoyl-[acyl-carrier protein]. (3R)-3-Hydroxydodecanoyl-[acyl-carrier protein] + NADP+ <=> 3-Oxododecanoyl-[acp] + NADPH + H+ (R04964, EC 1.1.1.100). Catalysed by 3-oxoacyl-[acyl-carrier protein] reductase: fabG, fabG-2, FAK_08440, FAK_27940, FAK_40040.
(19) (3R)-3-Hydroxydodecanoyl-[acyl-carrier protein] => trans-Dodec-2-enoyl-[acp]. (3R)-3-Hydroxydodecanoyl-[acyl-carrier protein] <=> trans-Dodec-2-enoyl-[acp] + H2O (R04965, EC 4.2.1.59). Catalysed by 3-hydroxyacyl-[acyl-carrier-protein] dehydratase: fabZ.
(20) trans-Dodec-2-enoyl-[acp] => Dodecanoyl-[acyl-carrier protein]. Dodecanoyl-[acyl-carrier protein] + NAD+ <=> trans-Dodec-2-enoyl-[acp] + NADH + H+ (R04724, EC 1.3.1.9). Catalysed by enoyl-[acyl-carrier protein] reductase II: FAK_14870, FAK_18340.
(21) Dodecanoyl-[acyl-carrier protein] + Malonyl-[acyl-carrier protein] => 3-Oxotetradecanoyl-[acp]. Dodecanoyl-[acyl-carrier protein] + Malonyl-[acyl-carrier protein] <=> 3-Oxotetradecanoyl-[acp] + CO2 + Acyl-carrier protein (R04726, EC 2.3.1.179). Catalysed by 3-oxoacyl-[acyl-carrier-protein] synthase II: FAK_25630.
(22) 3-Oxotetradecanoyl-[acp] => (3R)-3-Hydroxytetradecanoyl-[acyl-carrier protein]. (3R)-3-Hydroxytetradecanoyl-[acyl-carrier protein] + NADP+ <=> 3-Oxotetradecanoyl-[acp] + NADPH + H+ (R04566, EC 1.1.1.100). Catalysed by 3-oxoacyl-[acyl-carrier protein] reductase: fabG, fabG-2, FAK_08440, FAK_27940, FAK_40040.
(23) (3R)-3-Hydroxytetradecanoyl-[acyl-carrier protein] => trans-Tetradec-2-enoyl-[acp]. (3R)-3-Hydroxytetradecanoyl-[acyl-carrier protein] <=> trans-Tetradec-2-enoyl-[acp] + H2O (R04568, EC 4.2.1.59). Catalysed by 3-hydroxyacyl-[acyl-carrier-protein] dehydratase: fabZ.
(24) trans-Tetradec-2-enoyl-[acp] => Tetradecanoyl-[acp]. Tetradecanoyl-[acp] + NAD+ <=> trans-Tetradec-2-enoyl-[acp] + NADH + H+ (R04966, EC 1.3.1.9). Catalysed by enoyl-[acyl-carrier protein] reductase II: FAK_14870, FAK_18340.
(25) Tetradecanoyl-[acp] + Malonyl-[acyl-carrier protein] => 3-Oxohexadecanoyl-[acp]. Tetradecanoyl-[acp] + Malonyl-[acyl-carrier protein] <=> 3-Oxohexadecanoyl-[acp] + CO2 + Acyl-carrier protein (R04968, EC 2.3.1.179). Catalysed by 3-oxoacyl-[acyl-carrier-protein] synthase II: FAK_25630.
(26) 3-Oxohexadecanoyl-[acp] => (3R)-3-Hydroxypalmitoyl-[acyl-carrier protein]. (3R)-3-Hydroxypalmitoyl-[acyl-carrier protein] + NADP+ <=> 3-Oxohexadecanoyl-[acp] + NADPH + H+ (R04543, EC 1.1.1.100). Catalysed by 3-oxoacyl-[acyl-carrier protein] reductase: fabG, fabG-2, FAK_08440, FAK_27940, FAK_40040.
(27) (3R)-3-Hydroxypalmitoyl-[acyl-carrier protein] => trans-Hexadec-2-enoyl-[acp]. (3R)-3-Hydroxypalmitoyl-[acyl-carrier protein] <=> trans-Hexadec-2-enoyl-[acp] + H2O (R04544, EC 4.2.1.59). Catalysed by 3-hydroxyacyl-[acyl-carrier-protein] dehydratase: fabZ.
(28) trans-Hexadec-2-enoyl-[acp] => Hexadecanoyl-[acp]. Hexadecanoyl-[acp] + NAD+ <=> trans-Hexadec-2-enoyl-[acp] + NADH + H+ (R04969, EC 1.3.1.9). Catalysed by enoyl-[acyl-carrier protein] reductase II: FAK_14870, FAK_18340.

beta-Oxidation (module M00087, partly present)
(1) Palmitoyl-CoA => trans-Hexadec-2-enoyl-CoA. Palmitoyl-CoA + FAD <=> trans-Hexadec-2-enoyl-CoA + FADH2 (R01279, EC 1.3.8.7). Catalysed by acyl-CoA dehydrogenase: FAK_16950.
(2) trans-Hexadec-2-enoyl-CoA <=> (S)-3-Hydroxyhexadecanoyl-CoA. Reaction R04738. No gene is listed for this step.
(3) (S)-3-Hydroxyhexadecanoyl-CoA <=> 3-Oxopalmitoyl-CoA. (S)-3-Hydroxyhexadecanoyl-CoA + NAD+ <=> 3-Oxopalmitoyl-CoA + NADH + H+ (R04737, EC 1.1.1.35). Catalysed by 3-hydroxyacyl-CoA dehydrogenase: FAK_17020, FAK_20560.
(4) 3-Oxopalmitoyl-CoA <=> Tetradecanoyl-CoA + Acetyl-CoA. Tetradecanoyl-CoA + Acetyl-CoA <=> CoA + 3-Oxopalmitoyl-CoA (R03991, EC 2.3.1.16). Catalysed by acetyl-CoA acyltransferase: FAK_17010, FAK_20570, FAK_26860.
(5) Tetradecanoyl-CoA => trans-Tetradec-2-enoyl-CoA. Tetradecanoyl-CoA + FAD <=> trans-Tetradec-2-enoyl-CoA + FADH2 (R03990, EC 1.3.8.7). Catalysed by acyl-CoA dehydrogenase: FAK_16950.
(6) trans-Tetradec-2-enoyl-CoA <=> (S)-3-Hydroxytetradecanoyl-CoA. Reaction R04740. No gene is listed for this step.
(7) (S)-3-Hydroxytetradecanoyl-CoA <=> 3-Oxotetradecanoyl-CoA. (S)-3-Hydroxytetradecanoyl-CoA + NAD+ <=> 3-Oxotetradecanoyl-CoA + NADH (R04739, EC 1.1.1.35). Catalysed by 3-hydroxyacyl-CoA dehydrogenase: FAK_17020, FAK_20560.
(8) 3-Oxotetradecanoyl-CoA <=> Lauroyl-CoA + Acetyl-CoA. Lauroyl-CoA + Acetyl-CoA <=> CoA + 3-Oxotetradecanoyl-CoA (R03858, EC 2.3.1.16). Catalysed by acetyl-CoA acyltransferase: FAK_17010, FAK_20570, FAK_26860.
(9) Lauroyl-CoA => 2-trans-Dodecenoyl-CoA. Lauroyl-CoA + FAD <=> 2-trans-Dodecenoyl-CoA + FADH2 (R03857, EC 1.3.8.7). Catalysed by acyl-CoA dehydrogenase: FAK_16950.
(10) 2-trans-Dodecenoyl-CoA <=> (S)-3-Hydroxydodecanoyl-CoA. Reaction R04170. No gene is listed for this step.
(11) (S)-3-Hydroxydodecanoyl-CoA <=> 3-Oxododecanoyl-CoA. (S)-3-Hydroxydodecanoyl-CoA + NAD+ <=> 3-Oxododecanoyl-CoA + NADH + H+ (R04741, EC 1.1.1.35). Catalysed by 3-hydroxyacyl-CoA dehydrogenase: FAK_17020, FAK_20560.
(12) 3-Oxododecanoyl-CoA <=> Decanoyl-CoA + Acetyl-CoA. Decanoyl-CoA + Acetyl-CoA <=> CoA + 3-Oxododecanoyl-CoA (R04742, EC 2.3.1.16). Catalysed by acetyl-CoA acyltransferase: FAK_17010, FAK_20570, FAK_26860.
(13) Decanoyl-CoA => trans-Dec-2-enoyl-CoA. Decanoyl-CoA + FAD <=> trans-Dec-2-enoyl-CoA + FADH2 (R04754, EC 1.3.8.7). Catalysed by acyl-CoA dehydrogenase: FAK_16950.
(14) trans-Dec-2-enoyl-CoA <=> (S)-Hydroxydecanoyl-CoA. Reaction R04744. No gene is listed for this step.
(15) (S)-Hydroxydecanoyl-CoA <=> 3-Oxodecanoyl-CoA. (S)-Hydroxydecanoyl-CoA + NAD+ <=> 3-Oxodecanoyl-CoA + NADH + H+ (R04743, EC 1.1.1.35). Catalysed by 3-hydroxyacyl-CoA dehydrogenase: FAK_17020, FAK_20560.
(16) 3-Oxodecanoyl-CoA <=> Octanoyl-CoA + Acetyl-CoA. Octanoyl-CoA + Acetyl-CoA <=> CoA + 3-Oxodecanoyl-CoA (R03778, EC 2.3.1.16). Catalysed by acetyl-CoA acyltransferase: FAK_17010, FAK_20570, FAK_26860.
(17) Octanoyl-CoA => trans-Oct-2-enoyl-CoA. Octanoyl-CoA + FAD <=> trans-Oct-2-enoyl-CoA + FADH2 (R03777, EC 1.3.8.7). Catalysed by acyl-CoA dehydrogenase: FAK_16950.
(18) trans-Oct-2-enoyl-CoA <=> (S)-3-Hydroxyoctanoyl-CoA. Reaction R04746. No gene is listed for this step.
(19) (S)-3-Hydroxyoctanoyl-CoA <=> 3-Oxooctanoyl-CoA. (S)-3-Hydroxyoctanoyl-CoA + NAD+ <=> 3-Oxooctanoyl-CoA + NADH + H+ (R04745, EC 1.1.1.35). Catalysed by 3-hydroxyacyl-CoA dehydrogenase: FAK_17020, FAK_20560.
(20) 3-Oxooctanoyl-CoA <=> Hexanoyl-CoA + Acetyl-CoA. Hexanoyl-CoA + Acetyl-CoA <=> CoA + 3-Oxooctanoyl-CoA (R04747, EC 2.3.1.16). Catalysed by acetyl-CoA acyltransferase: FAK_17010, FAK_20570, FAK_26860.
(21) Hexanoyl-CoA => trans-Hex-2-enoyl-CoA. Hexanoyl-CoA + FAD <=> trans-Hex-2-enoyl-CoA + FADH2 (R04751, EC 1.3.8.1, 1.3.8.7). Catalysed by butyryl-CoA dehydrogenase: FAK_18730, mmgC (FAK_25330); acyl-CoA dehydrogenase: FAK_16950.
(22) trans-Hex-2-enoyl-CoA <=> (S)-Hydroxyhexanoyl-CoA. Reaction R04749. No gene is listed for this step.
(23) (S)-Hydroxyhexanoyl-CoA <=> 3-Oxohexanoyl-CoA. (S)-Hydroxyhexanoyl-CoA + NAD+ <=> 3-Oxohexanoyl-CoA + NADH + H+ (R04748, EC 1.1.1.35). Catalysed by 3-hydroxyacyl-CoA dehydrogenase: FAK_17020, FAK_20560.
(24) 3-Oxohexanoyl-CoA <=> Butanoyl-CoA + Acetyl-CoA. Acetyl-CoA + Butanoyl-CoA <=> CoA + 3-Oxohexanoyl-CoA (R01177, EC 2.3.1.16, 2.3.1.9). Catalysed by acetyl-CoA C-acetyltransferase: FAK_00900, FAK_08280, FAK_16850, FAK_17880, FAK_18140, FAK_18710, FAK_23150, thl (FAK_25380), atoB (FAK_25390), FAK_26810, FAK_28850, FAK_38270, FAK_40310, FAK_40440; acetyl-CoA acyltransferase: FAK_17010, FAK_20570, FAK_26860.
(25) Butanoyl-CoA <=> Crotonoyl-CoA. Butanoyl-CoA + FAD <=> FADH2 + Crotonoyl-CoA (R01175, EC 1.3.8.1, 1.3.8.7). Catalysed by butyryl-CoA dehydrogenase: FAK_18730, mmgC; acyl-CoA dehydrogenase: FAK_16950.
(26) Crotonoyl-CoA <=> (S)-3-Hydroxybutanoyl-CoA. Reaction R03026. No gene is listed for this step.
(27) (S)-3-Hydroxybutanoyl-CoA <=> Acetoacetyl-CoA. (S)-3-Hydroxybutanoyl-CoA + NAD+ <=> Acetoacetyl-CoA + NADH + H+ (R01975, EC 1.1.1.35). Catalysed by 3-hydroxyacyl-CoA dehydrogenase: FAK_17020, FAK_20560.
(28) Acetoacetyl-CoA <=> Acetyl-CoA. 2 Acetyl-CoA <=> CoA + Acetoacetyl-CoA (R00238, EC 2.3.1.16, 2.3.1.9). Catalysed by acetyl-CoA C-acetyltransferase: FAK_00900, FAK_08280, FAK_16850, FAK_17880, FAK_18140, FAK_18710, FAK_23150, thl, atoB, FAK_26810, FAK_28850, FAK_38270, FAK_40310, FAK_40440; acetyl-CoA acyltransferase: FAK_17010, FAK_20570, FAK_26860.

Fatty acid biosynthesis, initiation (module M00082, partly present)
(1) Acetyl-CoA => Malonyl-CoA. ATP + Acetyl-CoA + HCO3- <=> ADP + Orthophosphate + Malonyl-CoA (R00742, EC 6.4.1.2). Catalysed by acetyl-CoA carboxylase biotin carboxyl carrier protein: FAK_10560.
(2) Malonyl-CoA => Malonyl-[acyl-carrier protein]. Malonyl-CoA + Acyl-carrier protein <=> CoA + Malonyl-[acyl-carrier protein] (R01626, EC 2.3.1.39). Catalysed by [acyl-carrier-protein] S-malonyltransferase: FAK_23010.
(3) From the substrate of step 1: Acetyl-CoA => Acetyl-[acyl-carrier protein]. Reaction R01624. No gene is listed for this step.
(4) Acetyl-[acyl-carrier protein] + Malonyl-[acyl-carrier protein] => Acetoacetyl-[acp]. Reaction R04355 (FAK_25630), as in step 1 of module M00083.
  Alternative to steps 3-4: Acetyl-CoA + Malonyl-[acyl-carrier protein] => Acetoacetyl-[acp]. Acetyl-CoA + Malonyl-[acyl-carrier protein] <=> Acetoacetyl-[acp] + CoA + CO2 (R10707, EC 2.3.1.180). Catalysed by 3-oxoacyl-[acyl-carrier-protein] synthase III: FAK_17650, fabH (FAK_17670), FAK_26010, fabH-2 (FAK_41120).

Further reactions
  Hexadecanoic acid => Palmitoyl-CoA. ATP + Hexadecanoic acid + CoA <=> AMP + Palmitoyl-CoA + Diphosphate (R01280, EC 6.2.1.3). Catalysed by long-chain-fatty-acid---CoA ligase: FAK_04570, FAK_07170, fadD (FAK_08150), FAK_09110, FAK_12120, lcfB (FAK_16840), FAK_17070, lcfB (FAK_18110), FAK_22440, FAK_30400, FAK_32800, FAK_37210.
  Hexadecanoyl-[acp] => 3-Oxostearoyl-[acp]. Hexadecanoyl-[acp] + Malonyl-[acyl-carrier protein] <=> 3-Oxostearoyl-[acp] + Acyl-carrier protein + CO2 (R07762, EC 2.3.1.179). Catalysed by 3-oxoacyl-[acyl-carrier-protein] synthase II: FAK_25630.
  3-Oxostearoyl-[acp] => (3R)-3-Hydroxyoctadecanoyl-[acyl-carrier protein]. 3-Oxostearoyl-[acp] + NADPH + H+ <=> (3R)-3-Hydroxyoctadecanoyl-[acyl-carrier protein] + NADP+ (R07763, EC 1.1.1.100). Catalysed by 3-oxoacyl-[acyl-carrier protein] reductase: fabG, fabG-2, FAK_08440, FAK_27940, FAK_40040.
  (3R)-3-Hydroxyoctadecanoyl-[acyl-carrier protein] => (2E)-Octadecenoyl-[acp]. (3R)-3-Hydroxyoctadecanoyl-[acyl-carrier protein] <=> (2E)-Octadecenoyl-[acp] + H2O (R07764, EC 2.3.1.-, 4.2.1.-). Catalysed by 3-hydroxyacyl-[acyl-carrier-protein] dehydratase: fabZ.
  (2E)-Octadecenoyl-[acp] => Octadecanoyl-[acyl-carrier protein]. (2E)-Octadecenoyl-[acp] + NADH + H+ <=> Octadecanoyl-[acyl-carrier protein] + NAD+ (R07765, EC 1.3.1.9). Catalysed by enoyl-[acyl-carrier protein] reductase II: FAK_14870, FAK_18340.
  Malonate => Malonyl-CoA. ATP + Malonate + CoA <=> AMP + Diphosphate + Malonyl-CoA (R12300, EC 6.2.1.76, 6.2.1.-). Catalysed by malonyl-CoA/methylmalonyl-CoA synthetase: FAK_02380.

Modules complete in this genome
  beta-Oxidation, acyl-CoA synthesis (M00086)
  Fatty acid biosynthesis, elongation (M00083)
